# Metabolic pathways - Torulaspora globosa (part 7 of 8)
KEGG pathway tgb01100
Organism: Torulaspora globosa (Eukaryotes > Fungi > Ascomycetes > Saccharomycetes)
Derived from the reference map by orthology, which does not show that the pathway is active here.

Further reactions
* Nicotinate D-ribonucleotide <=> Deamino-NAD+. Deamino-NAD+ + H2O <=> AMP + Nicotinate D-ribonucleotide (R03004, EC 3.6.1.22). Catalysed by NAD+ diphosphatase: HG536_0E05340.
* Nicotinate D-ribonucleotide <=> Nicotinate D-ribonucleoside. Nicotinate D-ribonucleotide + H2O <=> Nicotinate D-ribonucleoside + Orthophosphate (R03346, EC 3.1.3.-). Catalysed by IMP and pyridine-specific 5'-nucleotidase: HG536_0A05190; pyrimidine and pyridine-specific 5'-nucleotidase: HG536_0D05660.
* Nicotinate D-ribonucleoside <=> Nicotinate. Nicotinate D-ribonucleoside + Orthophosphate <=> Nicotinate + alpha-D-Ribose 1-phosphate + H+ (R02295, EC 2.4.2.1). Catalysed by purine-nucleoside phosphorylase: HG536_0B05140.
* Nicotinate D-ribonucleoside <=> Nicotinate. Nicotinate D-ribonucleoside + H2O <=> Nicotinate + D-Ribose (R10046, EC 3.2.2.3). Catalysed by uridine nucleosidase: HG536_0A05100.
* Nicotinate D-ribonucleotide <=> Nicotinate D-ribonucleoside. Nicotinate D-ribonucleotide + ADP <=> Nicotinate D-ribonucleoside + ATP (R03347, EC 2.7.1.173). Catalysed by nicotinamide/nicotinate riboside kinase: HG536_0D03020.
* NAD+ <=> NADP+. ATP + NAD+ <=> ADP + NADP+ (R00104, EC 2.7.1.23). Catalysed by NAD+ kinase: HG536_0B04680.
* NAD+ <=> Nicotinamide. NAD+ + Histone N6-acetyl-L-lysine + H2O <=> Nicotinamide + Histone-L-lysine + O-Acetyl-ADP-ribose + H+ (R10633, EC 2.3.1.286). Catalysed by NAD-dependent protein deacetylase SIR2: HG536_0A06350, HG536_0B06250, HG536_0C00590, HG536_0G02540; NAD-dependent protein deacetylase sirtuin 5: HG536_0E01140.
* NAD+ <=> Nicotinamide. NAD+ + Protein N6-acetyl-L-lysine + H2O <=> Nicotinamide + Protein lysine + O-Acetyl-ADP-ribose + H+ (R10634, EC 2.3.1.286). Catalysed by NAD-dependent protein deacetylase SIR2: HG536_0A06350, HG536_0B06250, HG536_0C00590, HG536_0G02540; NAD-dependent protein deacetylase sirtuin 5: HG536_0E01140.
* dGDP <=> dGTP. dGTP + Pyruvate <=> dGDP + Phosphoenolpyruvate (R01858, EC 2.7.1.40). Catalysed by pyruvate kinase: HG536_0F04250.
* dGDP <=> dGMP. ATP + dGMP <=> ADP + dGDP (R02090, EC 2.7.4.8). Catalysed by guanylate kinase: HG536_0A05930.
* dCDP <=> dCMP. ATP + dCMP <=> ADP + dCDP (R01665, EC 2.7.4.14). Catalysed by UMP-CMP kinase: HG536_0G00170.
* Oxalate <=> Oxalyl-CoA. ATP + Oxalate + CoA <=> AMP + Diphosphate + Oxalyl-CoA (R01558, EC 6.2.1.8). Catalysed by oxalate---CoA ligase: HG536_0H03620.
* 4-Guanidinobutanamide <=> 4-Guanidinobutanoate. 4-Guanidinobutanamide + H2O <=> 4-Guanidinobutanoate + Ammonia (R03180, EC 3.5.1.4). Catalysed by amidase: HG536_0C03700, HG536_0H01720.
* D-Arginine <=> 5-Guanidino-2-oxopentanoate. D-Arginine + H2O + Oxygen <=> 5-Guanidino-2-oxopentanoate + Ammonia + Hydrogen peroxide (R02923, EC 1.4.3.3). Catalysed by D-amino-acid oxidase: HG536_0B06350, HG536_0F02800.
* Pyridoxal phosphate <=> Pyridoxamine phosphate. Pyridoxamine phosphate + H2O + Oxygen <=> Pyridoxal phosphate + Ammonia + Hydrogen peroxide (R00277, EC 1.4.3.5). Catalysed by pyridoxamine 5'-phosphate oxidase: HG536_0C03970, HG536_0G03360.
* Pyridoxamine phosphate <=> Pyridoxamine. ATP + Pyridoxamine <=> ADP + Pyridoxamine phosphate (R02493, EC 2.7.1.35). Catalysed by pyridoxine kinase: HG536_0A09070, HG536_0B05830.
* D-Gluconic acid <=> 6-Phospho-D-gluconate. ATP + D-Gluconic acid <=> ADP + 6-Phospho-D-gluconate (R01737, EC 2.7.1.12). Catalysed by gluconokinase: HG536_0H01620.
* O-Phospho-L-serine <=> L-Cysteine. O-Phospho-L-serine + Hydrogen sulfide <=> L-Cysteine + Orthophosphate (R07274, EC 2.5.1.47). Catalysed by cysteine synthase: HG536_0C03910, HG536_0F01950.
* Thiamine <=> 5-(2-Hydroxyethyl)-4-methylthiazole + 4-Amino-5-hydroxymethyl-2-methylpyrimidine. Thiamine + H2O <=> 4-Amino-5-hydroxymethyl-2-methylpyrimidine + 5-(2-Hydroxyethyl)-4-methylthiazole + H+ (R02133, EC 3.5.99.2). Catalysed by hydroxymethylpyrimidine/phosphomethylpyrimidine kinase / thiaminase: HG536_0G02750.
* 4-Amino-5-aminomethyl-2-methylpyrimidine <=> 4-Amino-5-hydroxymethyl-2-methylpyrimidine. 4-Amino-5-aminomethyl-2-methylpyrimidine + H2O <=> 4-Amino-5-hydroxymethyl-2-methylpyrimidine + Ammonia (R09993, EC 3.5.99.2). Catalysed by hydroxymethylpyrimidine/phosphomethylpyrimidine kinase / thiaminase: HG536_0G02750.
* Androstenedione <=> 5alpha-Androstane-3,17-dione. 5alpha-Androstane-3,17-dione + NADP+ <=> Androstenedione + NADPH + H+ (R10242, EC 1.3.1.22). Catalysed by 3-oxo-5-alpha-steroid 4-dehydrogenase 3 / polyprenol reductase: HG536_0C04850.
* Estrone <=> Estradiol-17beta. Estradiol-17beta + NAD+ <=> Estrone + NADH + H+ (R02352, EC 1.1.1.62). Catalysed by 17beta-estradiol 17-dehydrogenase / very-long-chain 3-oxoacyl-CoA reductase: HG536_0H01290.
* Estriol <=> 16alpha-Hydroxyestrone. Estriol + NAD+ <=> 16alpha-Hydroxyestrone + NADH + H+ (R04681, EC 1.1.1.62). Catalysed by 17beta-estradiol 17-dehydrogenase / very-long-chain 3-oxoacyl-CoA reductase: HG536_0H01290.
* Estriol <=> 16alpha-Hydroxyestrone. Estriol + NADP+ <=> 16alpha-Hydroxyestrone + NADPH + H+ (R04682, EC 1.1.1.62). Catalysed by 17beta-estradiol 17-dehydrogenase / very-long-chain 3-oxoacyl-CoA reductase: HG536_0H01290.
* Estrone <=> Estradiol-17beta. Estradiol-17beta + NADP+ <=> Estrone + NADPH + H+ (R02353, EC 1.1.1.62). Catalysed by 17beta-estradiol 17-dehydrogenase / very-long-chain 3-oxoacyl-CoA reductase: HG536_0H01290.
* dTMP <=> dTDP. dTDP + H2O <=> dTMP + Orthophosphate (R02092, EC 3.6.1.5). Catalysed by Golgi apyrase: HG536_0F03230.
* dTDP <=> dTTP. dTTP + H2O <=> dTDP + Orthophosphate (R02095, EC 3.6.1.5). Catalysed by Golgi apyrase: HG536_0F03230.
* dTTP <=> dTMP. dTTP + H2O <=> dTMP + Diphosphate (R11323, EC 3.6.1.-). Catalysed by nucleoside triphosphate pyrophosphatase: HG536_0D03310.
* Thymidine <=> dTMP. dTMP + H2O <=> Thymidine + Orthophosphate (R01569, EC 3.1.3.89). Catalysed by 5'-deoxynucleotidase: HG536_0D01950.
* 7,8-Diaminononanoate <=> 8-Amino-7-(carboxyamino)nonanoate. 7,8-Diaminononanoate + CO2 <=> 8-Amino-7-(carboxyamino)nonanoate (R12933, EC 6.3.3.3). Catalysed by dethiobiotin synthetase: HG536_0E00170.
* Biotin <=> Biotinyl-5'-AMP. ATP + Biotin <=> Diphosphate + Biotinyl-5'-AMP (R01074, EC 6.3.4.10, 6.3.4.11, 6.3.4.15, 6.3.4.9). Catalysed by biotin---protein ligase: HG536_0B04920.
* Biotinyl-5'-AMP <=> Holo-[carboxylase]. Biotinyl-5'-AMP + Apo-[carboxylase] <=> AMP + Holo-[carboxylase] (R05145, EC 6.3.4.10, 6.3.4.11, 6.3.4.15, 6.3.4.9). Catalysed by biotin---protein ligase: HG536_0B04920.
* (S)-Ureidoglycolate <=> Urea. (S)-Ureidoglycolate <=> Glyoxylate + Urea (R00776, EC 4.3.2.3). Catalysed by ureidoglycolate lyase: HG536_0A06940.
* Urea <=> Urea-1-carboxylate. ATP + Urea + HCO3- <=> ADP + Orthophosphate + Urea-1-carboxylate (R00774, EC 6.3.4.6). Catalysed by urea carboxylase / allophanate hydrolase: HG536_0D01270.
* Urea-1-carboxylate <=> CO2. Urea-1-carboxylate + H2O <=> 2 CO2 + 2 Ammonia (R00005, EC 3.5.1.54). Catalysed by urea carboxylase / allophanate hydrolase: HG536_0D01270.
* HCO3- <=> CO2. HCO3- + H+ <=> CO2 + H2O (R10092, EC 4.2.1.1). Catalysed by carbonic anhydrase: HG536_0B03330.
* Starch <=> alpha-D-Glucose. Starch + H2O <=> D-Glucose + Starch (R01790, EC 3.2.1.3). Catalysed by glucoamylase: HG536_0B03340.
* 4a-Hydroxytetrahydrobiopterin <=> Dihydrobiopterin. 4a-Hydroxytetrahydrobiopterin <=> Dihydrobiopterin + H2O (R04734, EC 4.2.1.96). Catalysed by 4a-hydroxytetrahydrobiopterin dehydratase: HG536_0G01420.
* Tetrahydrobiopterin <=> 7,8-Dihydrobiopterin. Tetrahydrobiopterin + NADP+ <=> 7,8-Dihydrobiopterin + NADPH + H+ (R11765, EC 1.5.1.3). Catalysed by dihydrofolate reductase: HG536_0A07580.
* Very-long-chain acyl-CoA <=> Very-long-chain trans-2,3-dehydroacyl-CoA. Very-long-chain acyl-CoA + NADP+ <=> Very-long-chain trans-2,3-dehydroacyl-CoA + NADPH + H+ (R10828, EC 1.3.1.93). Catalysed by very-long-chain enoyl-CoA reductase: HG536_0G02880.
* Sphinganine <=> Sphinganine 1-phosphate. ATP + Sphinganine <=> ADP + Sphinganine 1-phosphate (R02976, EC 2.7.1.91). Catalysed by sphingosine kinase: HG536_0H04320.
* Sphinganine 1-phosphate <=> Ethanolamine phosphate. Sphinganine 1-phosphate <=> Ethanolamine phosphate + Hexadecanal (R02464, EC 4.1.2.27). Catalysed by sphinganine-1-phosphate aldolase: HG536_0E03280.
* Sphinganine <=> Dihydroceramide. Dihydroceramide + H2O <=> Fatty acid + Sphinganine (R06518, EC 3.5.1.23). Catalysed by dihydroceramidase: HG536_0A06640.
* Dihydroceramide <=> Phytoceramide. Dihydroceramide + 2 Ferrocytochrome b5 + Oxygen + 2 H+ <=> Phytoceramide + 2 Ferricytochrome b5 + H2O (R06526, EC 1.14.18.5). Catalysed by sphinganine C4-monooxygenase: HG536_0E03250.
* Sphinganine <=> Sphinganine 1-phosphate. Sphinganine 1-phosphate + H2O <=> Sphinganine + Orthophosphate (R06520, EC 3.1.3.4, 3.1.3.-). Catalysed by dihydrosphingosine 1-phosphate phosphatase: HG536_0F01020.
* Sphinganine <=> Phytosphingosine. Sphinganine + 2 Ferrocytochrome b5 + Oxygen + 2 H+ <=> Phytosphingosine + 2 Ferricytochrome b5 + H2O (R06525, EC 1.14.18.5). Catalysed by sphinganine C4-monooxygenase: HG536_0E03250.
* Phytosphingosine <=> Phytoceramide. C26-CoA + Phytosphingosine <=> CoA + Phytoceramide (R06527, EC 2.3.1.297). Catalysed by very-long-chain ceramide synthase: HG536_0A04320.
* N-Acylsphingosine <=> Sphingomyelin. Sphingomyelin + H2O <=> N-Acylsphingosine + Choline phosphate (R02541, EC 3.1.4.12). Catalysed by sphingomyelin phosphodiesterase 2: HG536_0B00880.
* S-(Hydroxymethyl)glutathione <=> S-Formylglutathione. S-(Hydroxymethyl)glutathione + NAD+ <=> S-Formylglutathione + NADH + H+ (R06983, EC 1.1.1.284). Catalysed by S-(hydroxymethyl)glutathione dehydrogenase / alcohol dehydrogenase: HG536_0B05250.
* S-Formylglutathione <=> Formate. S-Formylglutathione + H2O <=> Formate + Glutathione (R00527, EC 3.1.2.12). Catalysed by S-formylglutathione hydrolase: HG536_0F01900.
* 5-Oxoproline <=> L-Glutamate. ATP + 5-Oxoproline + 2 H2O <=> ADP + Orthophosphate + L-Glutamate (R00251, EC 3.5.2.9). Catalysed by 5-oxoprolinase (ATP-hydrolysing): HG536_0C06540.
* Propanoate <=> Propanoyl-CoA. ATP + Propanoate + CoA <=> AMP + Diphosphate + Propanoyl-CoA (R00925, EC 6.2.1.1). Catalysed by acetyl-CoA synthetase: HG536_0C00890, HG536_0F04580.
* D-Tagatose 6-phosphate <=> D-Tagatose 1,6-bisphosphate. D-Tagatose 6-phosphate + ATP <=> D-Tagatose 1,6-bisphosphate + ADP (R03236, EC 2.7.1.11). Catalysed by 6-phosphofructokinase 1: HG536_0A01070, HG536_0A08750.
* D-Tagatose 6-phosphate <=> D-Tagatose 1,6-bisphosphate. CTP + D-Tagatose 6-phosphate <=> CDP + D-Tagatose 1,6-bisphosphate (R03237, EC 2.7.1.11). Catalysed by 6-phosphofructokinase 1: HG536_0A01070, HG536_0A08750.
* D-Tagatose 6-phosphate <=> D-Tagatose 1,6-bisphosphate. UTP + D-Tagatose 6-phosphate <=> UDP + D-Tagatose 1,6-bisphosphate (R03238, EC 2.7.1.11). Catalysed by 6-phosphofructokinase 1: HG536_0A01070, HG536_0A08750.
* D-Tagatose 6-phosphate <=> D-Tagatose 1,6-bisphosphate. ITP + D-Tagatose 6-phosphate <=> IDP + D-Tagatose 1,6-bisphosphate (R03239, EC 2.7.1.11). Catalysed by 6-phosphofructokinase 1: HG536_0A01070, HG536_0A08750.
* myo-Inositol 4-phosphate <=> myo-Inositol. myo-Inositol 4-phosphate + H2O <=> myo-Inositol + Orthophosphate (R01186, EC 3.1.3.25). Catalysed by myo-inositol-1(or 4)-monophosphatase: HG536_0E03520, HG536_0H00520.
* D-myo-Inositol 1,4,5-trisphosphate <=> 1D-myo-Inositol 1,4,5,6-tetrakisphosphate. ATP + D-myo-Inositol 1,4,5-trisphosphate <=> ADP + 1D-myo-Inositol 1,4,5,6-tetrakisphosphate (R05800, EC 2.7.1.151). Catalysed by inositol-polyphosphate multikinase: HG536_0C00840.
* 1D-myo-Inositol 1,4,5,6-tetrakisphosphate <=> 1D-myo-Inositol 1,3,4,5,6-pentakisphosphate. ATP + 1D-myo-Inositol 1,4,5,6-tetrakisphosphate <=> ADP + 1D-myo-Inositol 1,3,4,5,6-pentakisphosphate (R05801, EC 2.7.1.151). Catalysed by inositol-polyphosphate multikinase: HG536_0C00840.
* Glycerone <=> Glycerol. Glycerol + NADP+ <=> Glycerone + NADPH + H+ (R01039, EC 1.1.1.156). Catalysed by glycerol 2-dehydrogenase (NADP+): HG536_0E05900.
* 4-Aminobutyraldehyde <=> 4-Aminobutanoate. 4-Aminobutyraldehyde + NADP+ + H2O <=> 4-Aminobutanoate + NADPH + H+ (R01986, EC 1.2.1.3). Catalysed by aldehyde dehydrogenase (NAD+): HG536_0A02670, HG536_0A03700, HG536_0C05100, HG536_0D01220, HG536_0F04670.
* 4-Aminobutyraldehyde <=> 4-Aminobutanoate. 4-Aminobutyraldehyde + NAD+ + H2O <=> 4-Aminobutanoate + NADH + H+ (R02549, EC 1.2.1.3). Catalysed by aldehyde dehydrogenase (NAD+): HG536_0A02670, HG536_0A03700, HG536_0C05100, HG536_0D01220, HG536_0F04670.
* Spermidine <=> Spermine. S-Adenosylmethioninamine + Spermidine <=> 5'-Methylthioadenosine + Spermine (R02869, EC 2.5.1.22). Catalysed by spermine synthase: HG536_0C01020.
* Spermidine <=> Putrescine. Spermidine + Oxygen + H2O <=> Putrescine + 3-Aminopropanal + Hydrogen peroxide (R09077, EC 1.5.3.17). Catalysed by polyamine oxidase: HG536_0G01210.
* 5-Hydroxy-L-tryptophan <=> 5-Hydroxy-N-formylkynurenine. 5-Hydroxy-L-tryptophan + Oxygen <=> 5-Hydroxy-N-formylkynurenine (R02702, EC 1.13.11.52). Catalysed by indoleamine 2,3-dioxygenase: HG536_0B04150.
* 5-Hydroxy-N-formylkynurenine <=> 5-Hydroxykynurenine. 5-Hydroxy-N-formylkynurenine + H2O <=> 5-Hydroxykynurenine + Formate (R04911, EC 3.5.1.9). Catalysed by kynurenine formamidase: HG536_0A05530.
* 3,4-Dihydroxymandelaldehyde <=> 3,4-Dihydroxyphenylethyleneglycol. 3,4-Dihydroxyphenylethyleneglycol + NAD+ <=> 3,4-Dihydroxymandelaldehyde + NADH + H+ (R04880, EC 1.1.1.1). Catalysed by S-(hydroxymethyl)glutathione dehydrogenase / alcohol dehydrogenase: HG536_0B05250; alcohol dehydrogenase, propanol-preferring: HG536_0A04110, HG536_0G01590, HG536_0G02200; alcohol dehydrogenase: HG536_0H04870.
* Creatinine <=> N-Methylhydantoin. Creatinine + H2O <=> N-Methylhydantoin + Ammonia (R02922, EC 3.5.4.21). Catalysed by cytosine/creatinine deaminase: HG536_0B02280.
* L-Glutamate 5-semialdehyde <=> L-Glutamate. L-Glutamate 5-semialdehyde + NAD+ + H2O <=> L-Glutamate + NADH + H+ (R00245, EC 1.2.1.88). Catalysed by 1-pyrroline-5-carboxylate dehydrogenase: HG536_0E03300.
* L-Glutamate 5-semialdehyde <=> N-Acetyl-L-glutamate 5-semialdehyde. Acetyl-CoA + L-Glutamate 5-semialdehyde <=> CoA + N-Acetyl-L-glutamate 5-semialdehyde (R12085, EC 2.3.1.271). Catalysed by L-glutamate-5-semialdehyde N-acetyltransferase: HG536_0A07640.
* 3'-Phosphoadenylyl sulfate <=> Adenylyl sulfate. 3'-Phosphoadenylyl sulfate + H2O <=> Adenylyl sulfate + Orthophosphate (R00508, EC 3.1.3.7). Catalysed by 3'(2'), 5'-bisphosphate nucleotidase: HG536_0G02600.
* Raffinose <=> Melibiose. Raffinose + H2O <=> Melibiose + D-Fructose (R02410, EC 3.2.1.26). Catalysed by beta-fructofuranosidase: HG536_0H04850.
* Stachyose <=> D-Gal alpha 1->6D-Gal alpha 1->6D-Glucose. Stachyose + H2O <=> D-Gal alpha 1->6D-Gal alpha 1->6D-Glucose + D-Fructose (R03635, EC 3.2.1.26). Catalysed by beta-fructofuranosidase: HG536_0H04850.
* sn-Glycerol 3-phosphate <=> Glycerol. sn-Glycerol 3-phosphate + H2O <=> Glycerol + Orthophosphate (R00841, EC 3.1.3.21). Catalysed by glycerol-1-phosphatase: HG536_0C04920.
* sn-Glycerol 3-phosphate <=> Glycerone phosphate. sn-Glycerol 3-phosphate + NAD+ <=> Glycerone phosphate + NADH + H+ (R00842, EC 1.1.1.8). Catalysed by glycerol-3-phosphate dehydrogenase (NAD+): HG536_0G02710.
* sn-Glycerol 3-phosphate <=> Glycerol. ATP + Glycerol <=> ADP + sn-Glycerol 3-phosphate (R00847, EC 2.7.1.30). Catalysed by glycerol kinase: HG536_0A01800.
* sn-Glycerol 3-phosphate <=> Glycerone phosphate. sn-Glycerol 3-phosphate + FAD <=> Glycerone phosphate + FADH2 (R00848, EC 1.1.5.3). Catalysed by glycerol-3-phosphate dehydrogenase: HG536_0H02120.
* 1-Acyl-sn-glycerol 3-phosphate <=> Acylglycerone phosphate. 1-Acyl-sn-glycerol 3-phosphate + NADP+ <=> Acylglycerone phosphate + NADPH + H+ (R02756, EC 1.1.1.101). Catalysed by 1-acylglycerone phosphate reductase: HG536_0B02960.
* O-Alkylglycerone phosphate <=> 1-Alkyl-sn-glycero-3-phosphate. 1-Alkyl-sn-glycero-3-phosphate + NADP+ <=> O-Alkylglycerone phosphate + NADPH + H+ (R04360, EC 1.1.1.101). Catalysed by 1-acylglycerone phosphate reductase: HG536_0B02960.
* 1-Alkyl-2-acetyl-sn-glycerol <=> 2-Acetyl-1-alkyl-sn-glycero-3-phosphocholine. CDP-choline + 1-Alkyl-2-acetyl-sn-glycerol <=> CMP + 2-Acetyl-1-alkyl-sn-glycero-3-phosphocholine (R04321, EC 2.7.8.2). Catalysed by diacylglycerol cholinephosphotransferase: HG536_0D03000.
* 2-Acetyl-1-alkyl-sn-glycero-3-phosphocholine <=> 1-Organyl-2-lyso-sn-glycero-3-phosphocholine. Acetyl-CoA + 1-Organyl-2-lyso-sn-glycero-3-phosphocholine <=> CoA + 2-Acetyl-1-alkyl-sn-glycero-3-phosphocholine (R03437, EC 2.3.1.67). Catalysed by lysophospholipid acyltransferase: HG536_0H04150.
* 1-Organyl-2-lyso-sn-glycero-3-phosphocholine <=> 1-Radyl-2-acyl-sn-glycero-3-phosphocholine. 1-Radyl-2-acyl-sn-glycero-3-phosphocholine + H2O <=> 1-Organyl-2-lyso-sn-glycero-3-phosphocholine + Carboxylate (R07387, EC 3.1.1.4). Catalysed by TAG lipase / steryl ester hydrolase / phospholipase A2 / LPA acyltransferase: HG536_0H02340.
* 1,2-Diacyl-sn-glycerol <=> Triacylglycerol. Phospholipid + 1,2-Diacyl-sn-glycerol <=> Lysophospholipid + Triacylglycerol (R05333, EC 2.3.1.158). Catalysed by phospholipid:diacylglycerol acyltransferase: HG536_0A08690.
* 1,2-Diacyl-sn-glycerol <=> Phosphatidate. CTP + 1,2-Diacyl-sn-glycerol <=> CDP + Phosphatidate (R09944, EC 2.7.1.174). Catalysed by diacylglycerol kinase (CTP): HG536_0H01130.
* cis-4-Hydroxy-D-proline <=> 1-Pyrroline-4-hydroxy-2-carboxylate. cis-4-Hydroxy-D-proline + Oxygen <=> 1-Pyrroline-4-hydroxy-2-carboxylate + Hydrogen peroxide (R04221, EC 1.4.3.3). Catalysed by D-amino-acid oxidase: HG536_0B06350, HG536_0F02800.
* 3-(Methylthio)propanoate <=> 1,2-Dihydroxy-5-(methylthio)pent-1-en-3-one. 1,2-Dihydroxy-5-(methylthio)pent-1-en-3-one + Oxygen <=> 3-(Methylthio)propanoate + Formate + CO (R07363, EC 1.13.11.53). Catalysed by 1,2-dihydroxy-3-keto-5-methylthiopentene dioxygenase: HG536_0F03540.
* Phytic acid <=> 1-Diphosinositol pentakisphosphate. ATP + Phytic acid <=> ADP + 1-Diphosinositol pentakisphosphate (R05799, EC 2.7.4.24). Catalysed by inositol-hexakisphosphate/diphosphoinositol-pentakisphosphate 1-kinase: HG536_0E01970.
* 1-Diphosinositol pentakisphosphate <=> 1D-myo-Inositol 1,5-bis(diphosphate) 2,3,4,6-tetrakisphosphate. ATP + 1-Diphosinositol pentakisphosphate <=> ADP + 1D-myo-Inositol 1,5-bis(diphosphate) 2,3,4,6-tetrakisphosphate (R10548, EC 2.7.4.21). Catalysed by inositol-hexakisphosphate 5-kinase: HG536_0G03390.
* Phytic acid <=> 5-PP-InsP5. ATP + Phytic acid <=> ADP + 5-PP-InsP5 (R09087, EC 2.7.4.21). Catalysed by inositol-hexakisphosphate 5-kinase: HG536_0G03390.
* 5-PP-InsP5 <=> 1D-myo-Inositol 1,5-bis(diphosphate) 2,3,4,6-tetrakisphosphate. ATP + 5-PP-InsP5 <=> ADP + 1D-myo-Inositol 1,5-bis(diphosphate) 2,3,4,6-tetrakisphosphate (R08964, EC 2.7.4.24). Catalysed by inositol-hexakisphosphate/diphosphoinositol-pentakisphosphate 1-kinase: HG536_0E01970.
* 1-Acylglycerol <=> 1,2-Diacyl-sn-glycerol. Acyl-CoA + 1-Acylglycerol <=> CoA + 1,2-Diacyl-sn-glycerol (R03755, EC 2.3.1.22). Catalysed by 2-acylglycerol O-acyltransferase 2: HG536_0A07760.
* 1-Acylglycerol <=> 1,2-Diacyl-sn-glycerol. 2,3-Dehydroacyl-CoA + 1-Acylglycerol <=> CoA + 1,2-Diacyl-sn-glycerol (R03756, EC 2.3.1.22). Catalysed by 2-acylglycerol O-acyltransferase 2: HG536_0A07760.
* Phosphatidylethanolamine <=> Phosphatidate. Phosphatidylethanolamine + H2O <=> Ethanolamine + Phosphatidate (R02051, EC 3.1.4.4). Catalysed by phospholipase D1/2: HG536_0F01420.
* CDP-diacylglycerol <=> Phosphatidylglycerophosphate. CDP-diacylglycerol + sn-Glycerol 3-phosphate <=> CMP + Phosphatidylglycerophosphate (R01801, EC 2.7.8.5). Catalysed by CDP-diacylglycerol---glycerol-3-phosphate 3-phosphatidyltransferase: HG536_0C02910.
* Phosphatidylglycerophosphate <=> Phosphatidylglycerol. Phosphatidylglycerophosphate + H2O <=> Phosphatidylglycerol + Orthophosphate (R02029, EC 3.1.3.27). Catalysed by phosphatidylglycerophosphatase: HG536_0E00660.
* CDP-diacylglycerol + Phosphatidylglycerol <=> Cardiolipin. Phosphatidylglycerol + CDP-diacylglycerol <=> Cardiolipin + CMP (R02030, EC 2.7.8.41). Catalysed by cardiolipin synthase (CMP-forming): HG536_0B04930.
* D-Glucose 6-phosphate <=> D-Glucose. ATP + D-Glucose <=> ADP + D-Glucose 6-phosphate (R00299, EC 2.7.1.1). Catalysed by hexokinase: HG536_0B00500, HG536_0D06110.
* D-Glucose 6-phosphate <=> D-Fructose 6-phosphate (R00771, EC 5.3.1.9). Catalysed by glucose-6-phosphate isomerase: HG536_0D00990.
* D-Glucose 6-phosphate <=> 1D-myo-Inositol 3-phosphate (R07324, EC 5.5.1.4). Catalysed by myo-inositol-1-phosphate synthase: HG536_0B03620.
* D-Ornithine <=> 5-Amino-2-oxopentanoic acid. D-Ornithine + H2O + Oxygen <=> 5-Amino-2-oxopentanoic acid + Ammonia + Hydrogen peroxide (R02457, EC 1.4.3.3). Catalysed by D-amino-acid oxidase: HG536_0B06350, HG536_0F02800.
* Glutathione <=> Cys-Gly. Glutathione + H2O <=> Cys-Gly + L-Glutamate (R00494, EC 3.4.19.13). Catalysed by gamma-glutamyltranspeptidase / glutathione hydrolase: HG536_0H03860, HG536_0H04890.
* Cys-Gly <=> Glycine + L-Cysteine. Cys-Gly + H2O <=> L-Cysteine + Glycine (R00899, EC 3.4.13.-). Catalysed by Cys-Gly metallodipeptidase DUG1: HG536_0D05850.
* Glutathione <=> (5-L-Glutamyl)-L-amino acid. Glutathione + L-Amino acid <=> Cys-Gly + (5-L-Glutamyl)-L-amino acid (R01262, EC 2.3.2.2). Catalysed by gamma-glutamyltranspeptidase / glutathione hydrolase: HG536_0H03860, HG536_0H04890.
* Glutathione <=> R-S-Glutathione. RX + Glutathione <=> Halide + R-S-Glutathione (R03522, EC 2.5.1.18). Catalysed by glutathione S-transferase: HG536_0B07060, HG536_0D00320, HG536_0H05000.
* R-S-Glutathione <=> R-S-Cysteinylglycine. R-S-Glutathione + H2O <=> R-S-Cysteinylglycine + L-Glutamate (R03916, EC 2.3.2.2). Catalysed by gamma-glutamyltranspeptidase / glutathione hydrolase: HG536_0H03860, HG536_0H04890.
* R-S-Cysteinylglycine <=> S-Substituted L-cysteine. R-S-Cysteinylglycine + H2O <=> S-Substituted L-cysteine + Glycine (R04951, EC 3.4.13.-). Catalysed by Cys-Gly metallodipeptidase DUG1: HG536_0D05850.
* Glutathione disulfide <=> Glutathione. 2 Glutathione + NADP+ <=> Glutathione disulfide + NADPH + H+ (R00115, EC 1.8.1.7). Catalysed by glutathione reductase (NADPH): HG536_0A06670.
* Glutathione disulfide <=> Glutathione. 2 Glutathione + ROOH <=> Glutathione disulfide + H2O + ROH (R12578, EC 1.11.1.27). Catalysed by glutaredoxin/glutathione-dependent peroxiredoxin: HG536_0B05630, HG536_0E01070.
* Dolichyl diphosphate <=> Dolichyl phosphate. Dolichyl diphosphate + H2O <=> Dolichyl phosphate + Orthophosphate (R01004, EC 3.6.1.43). Catalysed by dolichyldiphosphatase: HG536_0F02850.
* Nitroalkane <=> Nitrite. Ethylnitronate + Oxygen + Reduced FMN <=> Acetaldehyde + Nitrite + FMN + H2O (R00025, EC 1.13.12.16). Catalysed by nitronate monooxygenase: HG536_0G04920.
* P1,P3-Bis(5'-adenosyl) triphosphate <=> ADP. P1,P3-Bis(5'-adenosyl) triphosphate + H2O <=> ADP + AMP (R00187, EC 3.6.1.29). Catalysed by bis(5'-adenosyl)-triphosphatase: HG536_0E03130.
* L-Asparagine <=> L-Aspartate. L-Asparagine + H2O <=> L-Aspartate + Ammonia (R00485, EC 3.5.1.1). Catalysed by L-asparaginase: HG536_0E02840.
* Formamide <=> Ammonia. Formamide + H2O <=> Formate + Ammonia (R00524, EC 3.5.1.49). Catalysed by formamidase: HG536_0A09680.
* L-Asparagine <=> L-Aspartate. ATP + L-Aspartate + L-Glutamine + H2O <=> AMP + Diphosphate + L-Asparagine + L-Glutamate (R00578, EC 6.3.5.4). Catalysed by asparagine synthase (glutamine-hydrolysing): HG536_0D05410.
* ITP <=> IDP. ITP + H2O <=> IDP + Orthophosphate (R00719, EC 3.6.1.5). Catalysed by Golgi apyrase: HG536_0F03230.
* IDP <=> IMP. IDP + H2O <=> IMP + Orthophosphate (R00961, EC 3.6.1.5). Catalysed by Golgi apyrase: HG536_0F03230.
* ITP <=> IMP. ITP + H2O <=> IMP + Diphosphate (R00720, EC 3.6.1.66). Catalysed by XTP/dITP diphosphohydrolase: HG536_0G04640.
* ITP <=> IDP. ATP + IDP <=> ADP + ITP (R00722, EC 2.7.4.6). Catalysed by nucleoside-diphosphate kinase: HG536_0G00800.
* Ethanol <=> Acetaldehyde. Ethanol + NADP+ <=> Acetaldehyde + NADPH + H+ (R00746, EC 1.1.1.2). Catalysed by alcohol dehydrogenase (NADP+): HG536_0D04380.
* Ethanol <=> Acetaldehyde. Ethanol + NAD+ <=> Acetaldehyde + NADH + H+ (R00754, EC 1.1.1.1). Catalysed by S-(hydroxymethyl)glutathione dehydrogenase / alcohol dehydrogenase: HG536_0B05250; alcohol dehydrogenase, propanol-preferring: HG536_0A04110, HG536_0G01590, HG536_0G02200; alcohol dehydrogenase: HG536_0H04870.
* 2-(alpha-Hydroxyethyl)thiamine diphosphate <=> Acetaldehyde. Acetaldehyde + Thiamin diphosphate <=> 2-(alpha-Hydroxyethyl)thiamine diphosphate (R00755, EC 4.1.1.1). Catalysed by pyruvate decarboxylase: HG536_0A03200, HG536_0E05180, HG536_0F00140.
* D-Sorbitol <=> D-Fructose. D-Sorbitol + NAD+ <=> D-Fructose + NADH + H+ (R00875, EC 1.1.1.14). Catalysed by L-iditol 2-dehydrogenase: HG536_0B06870.
* Dolichyl phosphate D-mannose <=> GDP-mannose + Dolichyl phosphate. GDP-mannose + Dolichyl phosphate <=> GDP + Dolichyl phosphate D-mannose (R01009, EC 2.4.1.83). Catalysed by dolichol-phosphate mannosyltransferase: HG536_0F00350.
* D-Ribose <=> D-Ribose 5-phosphate. ATP + D-Ribose <=> ADP + D-Ribose 5-phosphate (R01051, EC 2.7.1.15). Catalysed by ribokinase: HG536_0B01560.
* ADP-ribose <=> D-Ribose 5-phosphate. ADP-ribose + H2O <=> AMP + D-Ribose 5-phosphate (R01054, EC 3.6.1.13, 3.6.1.-). Catalysed by ADP-ribose diphosphatase: HG536_0B02130.
* Nicotinamide-beta-riboside <=> Nicotinamide. Nicotinamide-beta-riboside + H2O <=> Nicotinamide + D-Ribose (R01273, EC 3.2.2.3). Catalysed by uridine nucleosidase: HG536_0A05100.
* 2-Oxosuccinamate <=> Oxaloacetate. 2-Oxosuccinamate + H2O <=> Oxaloacetate + Ammonia (R00348, EC 3.5.1.3). Catalysed by omega-amidase: HG536_0F02810.
* Acyl-[acyl-carrier protein] <=> trans-2,3-Dehydroacyl-[acyl-carrier protein]. Acyl-[acyl-carrier protein] + NADP+ <=> trans-2,3-Dehydroacyl-[acyl-carrier protein] + NADPH + H+ (R01404, EC 1.3.1.-). Catalysed by fatty acid synthase subunit beta, fungi type: HG536_0E02010; mitochondrial enoyl-[acyl-carrier protein] reductase / trans-2-enoyl-CoA reductase: HG536_0G03280.
* 5-Methylcytosine <=> Thymine. 5-Methylcytosine + H2O <=> Thymine + Ammonia (R01411, EC 3.5.4.1). Catalysed by cytosine/creatinine deaminase: HG536_0B02280.
* D-Arabinono-1,4-lactone <=> D-Arabinose. D-Arabinose + NAD+ <=> D-Arabinono-1,4-lactone + NADH + H+ (R01574, EC 1.1.1.116, 1.1.1.117). Catalysed by D-arabinose 1-dehydrogenase: HG536_0G00820; D-arabinose 1-dehydrogenase: HG536_0G02090.
* D-Arabinono-1,4-lactone <=> D-Arabinose. D-Arabinose + NADP+ <=> D-Arabinono-1,4-lactone + NADPH + H+ (R01575, EC 1.1.1.117). Catalysed by D-arabinose 1-dehydrogenase: HG536_0G02090.
* D-Arabinono-1,4-lactone <=> Dehydro-D-arabinono-1,4-lactone. D-Arabinono-1,4-lactone + Oxygen <=> Dehydro-D-arabinono-1,4-lactone + Hydrogen peroxide (R02715, EC 1.1.3.37). Catalysed by D-arabinono-1,4-lactone oxidase: HG536_0H00300.
* D-Xylose <=> Xylitol. Xylitol + NADP+ <=> D-Xylose + NADPH + H+ (R01431, EC 1.1.1.307, 1.1.1.431). Catalysed by D-xylose reductase: HG536_0E00720.
* D-Xylose <=> Xylitol. Xylitol + NAD+ <=> D-Xylose + NADH + H+ (R09477, EC 1.1.1.307, 1.1.1.430). Catalysed by D-xylose reductase: HG536_0E00720.
* Deoxycytidine <=> dCMP. dCMP + H2O <=> Deoxycytidine + Orthophosphate (R01664, EC 3.1.3.89). Catalysed by 5'-deoxynucleotidase: HG536_0D01950.
